Vitamin B6 metabolism in Slackia heliotrinireducens DSM 20476
Subsystem of . (ModelSEED/MicrobiomeNotebooks), a genome-scale metabolic model of Slackia heliotrinireducens DSM 20476. It holds 5 reactions and 3 genes.
The model file names no subsystems; reactions are grouped by the subsystem or pathway that their identifiers have in BiGG, VMH, KEGG or MetaCyc, so a group may be only a fragment of its pathway.

1. ATP:pyridoxal 5'-phosphotransferase (rxn00124_c0), EC 2.7.1.35
   ATP + Pyridoxal => ADP + Pyridoxal phosphate + H+  (cytosol)
   Genes: LHPBBO_12955

2. O-Phospho-4-hydroxy-L-threonine phospho-lyase (adding water) (rxn03446_c0), EC 4.2.3.1
   H2O + 4-(Phosphonooxy)-threonine => Phosphate + 4-Hydroxy-L-threonine  (cytosol)
   Genes: LHPBBO_03850

3. ATP:pyridoxine 5'-phosphotransferase (rxn01396_c0), EC 2.7.1.-, 2.7.1.35
   ATP + Pyridoxol => ADP + H+ + Pyridoxine phosphate  (cytosol)
   Genes: LHPBBO_12955

4. ATP:pyridoxal 5'-phosphotransferase (rxn01807_c0), EC 2.7.1.35
   ATP + PM => ADP + H+ + Pyridoxamine phosphate  (cytosol)
   Genes: LHPBBO_12955

5. O-Phospho-4-hydroxy-L-threonine:2-oxoglutarate aminotransferase (rxn03445_c0), EC 2.6.1.52
   2-Oxoglutarate + 4-(Phosphonooxy)-threonine <=> L-Glutamate + 2-Oxo-3-hydroxy-4-phosphobutanoate  (cytosol)
   Genes: LHPBBO_11990